Pathway: Metabolic pathways - Bubalus kerabau (carabao) (part 7 of 11)
KEGG pathway bke01100
Organism: Bubalus kerabau (carabao) (Eukaryotes > Animals > Mammals > Artiodactyla)
Projected from a reference pathway through KEGG orthologs, so not all of it need apply to this organism.
Only part of this genome's gene assignments is listed here.

## Further reactions
* Phosphatidylcholine <=> Phosphatidate. Phosphatidylcholine + H2O <=> Phosphatidate + Choline (R01310, EC 3.1.4.4). Catalysed by phospholipase D1/2: PLD1 (129643890), PLD2 (129651335); phospholipase D3/4: PLD3 (129632596), PLD4 (129634051).
* Phosphatidylcholine <=> Phosphatidylserine. Phosphatidylcholine + L-Serine <=> Phosphatidylserine + Choline (R07377). Catalysed by phosphatidylserine synthase 1: PTDSS1 (129627045).
* Phenylpyruvate <=> 2-Hydroxy-3-phenylpropenoate (R01378, EC 5.3.2.1). Catalysed by phenylpyruvate tautomerase: MIF (129629886).
* L-Phenylalanine <=> Phenylpyruvate. L-Phenylalanine + H2O + Oxygen <=> Phenylpyruvate + Ammonia + Hydrogen peroxide (R00689, EC 1.4.3.2). Catalysed by L-amino-acid oxidase: IL4I1.
* Phenylacetic acid <=> Phenylacetaldehyde. Phenylacetaldehyde + NAD+ + H2O <=> Phenylacetic acid + NADH + H+ (R02536, EC 1.2.1.5). Catalysed by aldehyde dehydrogenase (NAD(P)+): ALDH3A1, ALDH3B1, 129652251.
* Phenylacetic acid <=> Phenylacetaldehyde. Phenylacetaldehyde + NADP+ + H2O <=> Phenylacetic acid + NADPH + H+ (R02537, EC 1.2.1.5). Catalysed by aldehyde dehydrogenase (NAD(P)+): ALDH3A1, ALDH3B1, 129652251.
* 3-Fumarylpyruvate <=> Fumarate + Pyruvate. 3-Fumarylpyruvate + H2O <=> Fumarate + Pyruvate (R01085, EC 3.7.1.5). Catalysed by acylpyruvate hydrolase: FAHD1 (129637816).
* L-Phenylalanine <=> Phenethylamine. L-Phenylalanine <=> Phenethylamine + CO2 (R00699, EC 4.1.1.28). Catalysed by aromatic-L-amino-acid/L-tryptophan decarboxylase: DDC.
* L-Phenylalanine <=> L-Tyrosine. Tetrahydrobiopterin + L-Phenylalanine + Oxygen <=> Dihydrobiopterin + L-Tyrosine + H2O (R01795, EC 1.14.16.1). Catalysed by phenylalanine-4-hydroxylase: PAH (129641492).
* L-Tyrosine + 3,4-Dihydroxy-L-phenylalanine <=> Dopaquinone. 3,4-Dihydroxy-L-phenylalanine + L-Tyrosine + Oxygen <=> Dopaquinone + 3,4-Dihydroxy-L-phenylalanine + H2O (R02078, EC 1.14.18.1). Catalysed by tyrosinase: TYR.
* 3-(4-Hydroxyphenyl)pyruvate <=> 2-Hydroxy-3-(4-hydroxyphenyl)propenoate (R03342, EC 5.3.2.1). Catalysed by phenylpyruvate tautomerase: MIF.
* 4-Hydroxyphenylacetaldehyde <=> 4-Hydroxyphenylacetate. 4-Hydroxyphenylacetaldehyde + NAD+ + H2O <=> 4-Hydroxyphenylacetate + NADH + H+ (R02695, EC 1.2.1.5). Catalysed by aldehyde dehydrogenase (NAD(P)+): ALDH3A1, ALDH3B1, 129652251.
* 4-Hydroxyphenylacetaldehyde <=> 4-Hydroxyphenylacetate. 4-Hydroxyphenylacetaldehyde + NADP+ + H2O <=> 4-Hydroxyphenylacetate + NADPH + H+ (R02697, EC 1.2.1.5). Catalysed by aldehyde dehydrogenase (NAD(P)+): ALDH3A1, ALDH3B1, 129652251.
* Mandelonitrile <=> Prunasin. Prunasin + H2O <=> Mandelonitrile + D-Glucose (R02558, EC 3.2.1.21). Catalysed by beta-glucosidase: 129657191.
* Prunasin <=> Amygdalin. Prunasin + D-Glucose <=> Amygdalin + H2O (R02985, EC 3.2.1.21). Catalysed by beta-glucosidase: 129657191.
* Quercetin <=> Isoquercitrin. Isoquercitrin + H2O <=> Quercetin + beta-D-Glucose (R13065, EC 3.2.1.21). Catalysed by beta-glucosidase: 129657191.
* 4-Coumaryl alcohol <=> p-Hydroxyphenyl lignin (R04007, EC 1.11.1.7). Catalysed by peroxiredoxin 6: PRDX6 (129653221).
* Coniferyl alcohol <=> Guaiacyl lignin (R02596, EC 1.11.1.7). Catalysed by peroxiredoxin 6: PRDX6.
* Sinapyl alcohol <=> Syringyl lignin (R03919, EC 1.11.1.7). Catalysed by peroxiredoxin 6: PRDX6.
* cis-Aconitate <=> Itaconate. cis-Aconitate <=> Itaconate + CO2 (R02243, EC 4.1.1.6). Catalysed by aconitate decarboxylase: ACOD1 (129624237).
* 3-Phospho-D-glyceroyl phosphate <=> 2,3-Bisphospho-D-glycerate (R01662, EC 5.4.2.4). Catalysed by bisphosphoglycerate/phosphoglycerate mutase: BPGM.
* 2,3-Bisphospho-D-glycerate <=> 3-Phospho-D-glycerate. 2,3-Bisphospho-D-glycerate + Protein histidine <=> 3-Phospho-D-glycerate + Protein N(tau)-phospho-L-histidine (R01516, EC 5.4.2.11). Catalysed by bisphosphoglycerate/phosphoglycerate mutase: BPGM.
* 2,3-Bisphospho-D-glycerate <=> 2-Phospho-D-glycerate. 2,3-Bisphospho-D-glycerate + H2O <=> 2-Phospho-D-glycerate + Orthophosphate (R09532, EC 3.1.3.80). Catalysed by multiple inositol-polyphosphate phosphatase / 2,3-bisphosphoglycerate 3-phosphatase: MINPP1 (129636465).
* D-Ribulose 5-phosphate <=> D-Ribulose. ATP + D-Ribulose <=> ADP + D-Ribulose 5-phosphate (R01526, EC 2.7.1.47). Catalysed by D-ribulokinase: FGGY (129655374).
* GTP <=> GMP. GTP + H2O <=> GMP + Diphosphate (R00426, EC 3.6.1.9). Catalysed by ectonucleotide pyrophosphatase/phosphodiesterase family member 1/3: ENPP3, ENPP1.
* GMP <=> GDP. GDP + H2O <=> GMP + Orthophosphate (R00328, EC 3.6.1.5, 3.6.1.6). Catalysed by apyrase: ENTPD8, ENTPD3, ENTPD1; ectonucleoside triphosphate diphosphohydrolase 5/6: ENTPD5 (129621787), ENTPD6 (129625597); soluble calcium-activated nucleotidase 1: CANT1 (129648715); ectonucleoside triphosphate diphosphohydrolase 4: ENTPD4 (129650361).
* GDP <=> GTP. GTP + H2O <=> GDP + Orthophosphate (R00335, EC 3.6.1.5). Catalysed by apyrase: ENTPD8, ENTPD3, ENTPD1.
* Guanosine 3'-diphosphate 5'-triphosphate <=> Guanosine 3',5'-bis(diphosphate). Guanosine 3'-diphosphate 5'-triphosphate + H2O <=> Guanosine 3',5'-bis(diphosphate) + Orthophosphate (R03409, EC 3.6.1.11). Catalysed by exopolyphosphatase: PRUNE1 (129654762).
* GDP <=> GTP. GTP + Pyruvate <=> GDP + Phosphoenolpyruvate (R00430, EC 2.7.1.40). Catalysed by pyruvate kinase: PKM; pyruvate kinase isozymes R/L: PKLR.
* GTP <=> 3',5'-Cyclic GMP. GTP <=> 3',5'-Cyclic GMP + Diphosphate (R00434, EC 4.6.1.1, 4.6.1.2). Catalysed by adenylate cyclase 1: ADCY1 (129659379); adenylate cyclase 2: ADCY2 (129633165); adenylate cyclase 3: ADCY3 (129623391); adenylate cyclase 4: ADCY4 (129621022); adenylate cyclase 5: ADCY5 (129643624); adenylate cyclase 6: ADCY6 (129653060); adenylate cyclase 7: ADCY7 (129632329); adenylate cyclase 8: ADCY8 (129626579); adenylate cyclase 9: ADCY9 (129638001); guanylate cyclase soluble subunit alpha: GUCY1A2 (129628355), GUCY1A1 (129629529); guanylate cyclase soluble subunit beta: GUCY1B1 (129629885); heat-stable enterotoxin receptor: GUCY2C (129645559); guanylate cyclase 2D/E: GUCY2D (129649314); atrial natriuretic peptide receptor 1: NPR1 (129654714); atrial natriuretic peptide receptor 2: NPR2 (129650225).
* 3',5'-Cyclic GMP <=> GMP. 3',5'-Cyclic GMP + H2O <=> GMP (R01234, EC 3.1.4.17, 3.1.4.35). Catalysed by rod cGMP-specific 3',5'-cyclic phosphodiesterase subunit alpha: PDE6A (129635353); dual 3',5'-cyclic-AMP and -GMP phosphodiesterase 11: PDE11A (129646225); calcium/calmodulin-dependent 3',5'-cyclic nucleotide phosphodiesterase: PDE1A (129646187), PDE1B (129655085), PDE1C (129659246); rod cGMP-specific 3',5'-cyclic phosphodiesterase subunit beta: PDE6B (129657347); retinal rod rhodopsin-sensitive cGMP 3',5'-cyclic phosphodiesterase subunit delta: PDE6D (129646872); retinal rod rhodopsin-sensitive cGMP 3',5'-cyclic phosphodiesterase subunit gamma: PDE6G (129651140); retinal cone rhodopsin-sensitive cGMP 3',5'-cyclic phosphodiesterase subunit gamma: PDE6H (129641425); high affinity cGMP-specific 3',5'-cyclic phosphodiesterase 9: PDE9A (129644227); cGMP-specific 3',5'-cyclic phosphodiesterase: PDE5A (129657669); cGMP-dependent 3',5'-cyclic phosphodiesterase: PDE2A (129629172); cAMP and cAMP-inhibited cGMP 3',5'-cyclic phosphodiesterase 10: PDE10A (129659941); cGMP-inhibited 3',5'-cyclic phosphodiesterase A: PDE3A (129645932).
* Guanine <=> GMP. GMP + Diphosphate <=> Guanine + 5-Phospho-alpha-D-ribose 1-diphosphate (R01229, EC 2.4.2.8). Catalysed by hypoxanthine phosphoribosyltransferase: HPRT1 (129639015), 129656270.
* Xanthine <=> Xanthosine 5'-phosphate. Xanthosine 5'-phosphate + Diphosphate <=> Xanthine + 5-Phospho-alpha-D-ribose 1-diphosphate (R02142, EC 2.4.2.8). Catalysed by hypoxanthine phosphoribosyltransferase: HPRT1, 129656270.
* Xanthosine 5'-phosphate <=> Xanthosine. Xanthosine 5'-phosphate + H2O <=> Xanthosine + Orthophosphate (R02719, EC 3.1.3.5). Catalysed by 5'-nucleotidase: NT5C1B, NT5C2, NT5C, NT5M, NT5C1A; 5'-nucleotidase: NT5E.
* 1-Methylxanthine <=> 1,7-Dimethylxanthine. 1,7-Dimethylxanthine <=> 1-Methylxanthine (R07943, EC 1.14.14.1). Catalysed by cytochrome P450 family 1 subfamily A2: 129634308.
* 1,7-Dimethylxanthine <=> 5-Acetylamino-6-formylamino-3-methyluracil (R07940, EC 2.3.1.5). Catalysed by arylamine N-acetyltransferase: 129642952.
* 1,7-Dimethylxanthine <=> 1,7-Dimethyluric acid (R07945, EC 1.14.14.1). Catalysed by cytochrome P450 family 1 subfamily A2: 129634308.
* 1,7-Dimethylxanthine <=> 1,7-Dimethyluric acid. 1,7-Dimethylxanthine + Oxygen + H2O <=> 1,7-Dimethyluric acid + Hydrogen peroxide (R07977, EC 1.17.3.2). Catalysed by xanthine dehydrogenase/oxidase: XDH.
* dGTP <=> dGMP. dGTP + H2O <=> dGMP + Diphosphate (R01855, EC 3.6.1.-). Catalysed by XTP/dITP diphosphohydrolase: ITPA (129625688).
* Deoxyguanosine <=> dGMP. ATP + Deoxyguanosine <=> ADP + dGMP (R01967, EC 2.7.1.113). Catalysed by deoxycitidine/deoxyadenosine/deoxyguanosine kinase: DCK (129657959); deoxyguanosine kinase: DGUOK (129622851).
* Deoxyguanosine <=> dGMP. dGMP + H2O <=> Deoxyguanosine + Orthophosphate (R01968, EC 3.1.3.5, 3.1.3.89). Catalysed by 5'-nucleotidase: NT5C1B, NT5C2, NT5C, NT5M, NT5C1A; 5'-deoxynucleotidase: HDDC2 (129619702); 5'-nucleotidase: NT5E.
* Dihydrofolate <=> Folate. Dihydrofolate + NAD+ <=> Folate + NADH + H+ (R02235, EC 1.5.1.3). Catalysed by dihydrofolate reductase: DHFR, 129657909.
* Folate <=> Tetrahydrofolate. Tetrahydrofolate + 2 NAD+ <=> Folate + 2 NADH + 2 H+ (R00937, EC 1.5.1.3). Catalysed by dihydrofolate reductase: DHFR, 129657909.
* Tetrahydrofolate <=> 10-Formyltetrahydrofolate. 10-Formyltetrahydrofolate + NADP+ + H2O <=> Tetrahydrofolate + CO2 + NADPH + H+ (R00941, EC 1.5.1.6). Catalysed by formyltetrahydrofolate dehydrogenase: ALDH1L1 (129635081), ALDH1L2 (129648230).
* 5,10-Methylenetetrahydrofolate <=> 5-Methyltetrahydrofolate. 5-Methyltetrahydrofolate + NADP+ <=> 5,10-Methylenetetrahydrofolate + NADPH + H+ (R01224, EC 1.5.1.53). Catalysed by methylenetetrahydrofolate reductase (NADPH): MTHFR (129653043).
* Folinic acid <=> 5,10-Methenyltetrahydrofolate. ATP + Folinic acid + H+ <=> ADP + Orthophosphate + 5,10-Methenyltetrahydrofolate (R02301, EC 6.3.3.2). Catalysed by 5-formyltetrahydrofolate cyclo-ligase: MTHFS (129634277).
* Tetrahydrofolate <=> 10-Formyltetrahydrofolate. L-Methionyl-tRNA + 10-Formyltetrahydrofolate <=> Tetrahydrofolate + N-Formylmethionyl-tRNA (R03940, EC 2.1.2.9). Catalysed by methionyl-tRNA formyltransferase: MTFMT (129620896).
* Tetrahydrofolate <=> 5,10-Methenyltetrahydrofolate. 5'-Phosphoribosylglycinamide + 5,10-Methenyltetrahydrofolate + H2O <=> 5'-Phosphoribosyl-N-formylglycinamide + Tetrahydrofolate (R04326, EC 2.1.2.2). Catalysed by phosphoribosylamine--glycine ligase / phosphoribosylglycinamide formyltransferase / phosphoribosylformylglycinamidine cyclo-ligase: GART.
* Folate <=> Tetrahydrofolate. Tetrahydrofolate + 2 NADP+ <=> Folate + 2 NADPH + 2 H+ (R00940, EC 1.5.1.3). Catalysed by dihydrofolate reductase: DHFR, 129657909.
* Dihydrofolate <=> Folate. Dihydrofolate + NADP+ <=> Folate + NADPH + H+ (R02236, EC 1.5.1.3). Catalysed by dihydrofolate reductase: DHFR, 129657909.
* L-Methionine <=> 4-Methylthio-2-oxobutanoic acid. L-Methionine + H2O + Oxygen <=> 4-Methylthio-2-oxobutanoic acid + Ammonia + Hydrogen peroxide (R00648, EC 1.4.3.2). Catalysed by L-amino-acid oxidase: IL4I1.
* Methanethiol <=> Hydrogen sulfide. Methanethiol + Oxygen + H2O <=> Hydrogen sulfide + Formaldehyde + Hydrogen peroxide (R01851, EC 1.8.3.4). Catalysed by methanethiol oxidase: SELENBP1 (129654745).
* Thiosulfate <=> Sulfite. Thiosulfate + Cyanide ion <=> Sulfite + Thiocyanate (R01931, EC 2.8.1.1). Catalysed by thiosulfate/3-mercaptopyruvate sulfurtransferase: TST, MPST.
* ADP <=> AMP. ADP + H2O <=> AMP + Orthophosphate (R00122, EC 3.6.1.5). Catalysed by apyrase: ENTPD8, ENTPD3, ENTPD1.
* AMP <=> Adenosine. ATP + Adenosine <=> ADP + AMP (R00185, EC 2.7.1.20). Catalysed by adenosine kinase: ADK (129620581), 129625450.
* AMP <=> Adenine. AMP + Diphosphate <=> Adenine + 5-Phospho-alpha-D-ribose 1-diphosphate (R00190, EC 2.4.2.7). Catalysed by adenine phosphoribosyltransferase: APRT (129631268).
* P1,P4-Bis(5'-adenosyl)tetraphosphate <=> ATP. P1,P4-Bis(5'-adenosyl)tetraphosphate + H2O <=> ATP + AMP (R00184, EC 3.6.1.17). Catalysed by bis(5'-nucleosidyl)-tetraphosphatase: NUDT2 (129650420).
* ATP <=> AMP. ATP + H2O <=> AMP + Diphosphate (R00087, EC 3.6.1.9). Catalysed by ectonucleotide pyrophosphatase/phosphodiesterase family member 1/3: ENPP3, ENPP1.
* ATP <=> 3',5'-Cyclic AMP. ATP <=> 3',5'-Cyclic AMP + Diphosphate (R00089, EC 4.6.1.1). Catalysed by adenylate cyclase 1: ADCY1; adenylate cyclase 2: ADCY2; adenylate cyclase 3: ADCY3; adenylate cyclase 4: ADCY4; adenylate cyclase 5: ADCY5; adenylate cyclase 6: ADCY6; adenylate cyclase 7: ADCY7; adenylate cyclase 8: ADCY8; adenylate cyclase 9: ADCY9.
* 3',5'-Cyclic AMP <=> AMP. 3',5'-Cyclic AMP + H2O <=> AMP (R00191, EC 3.1.4.17, 3.1.4.53). Catalysed by cAMP-specific phosphodiesterase 4: PDE4C (129623630), PDE4A (129625752), PDE4D (129633318), PDE4B (129655309); dual 3',5'-cyclic-AMP and -GMP phosphodiesterase 11: PDE11A; calcium/calmodulin-dependent 3',5'-cyclic nucleotide phosphodiesterase: PDE1A, PDE1B, PDE1C; cGMP-dependent 3',5'-cyclic phosphodiesterase: PDE2A; high affinity cAMP-specific 3',5'-cyclic phosphodiesterase 7: PDE7B (129620046), PDE7A (129626727); high affinity cAMP-specific and IBMX-insensitive 3',5'-cyclic phosphodiesterase 8: PDE8B (129620854), PDE8A (129633698); cAMP and cAMP-inhibited cGMP 3',5'-cyclic phosphodiesterase 10: PDE10A; cGMP-inhibited 3',5'-cyclic phosphodiesterase A: PDE3A.
* dATP <=> dADP. dATP + Pyruvate <=> dADP + Phosphoenolpyruvate (R01138, EC 2.7.1.40). Catalysed by pyruvate kinase: PKM; pyruvate kinase isozymes R/L: PKLR.
* dADP <=> dAMP. ATP + dAMP <=> ADP + dADP (R01547, EC 2.7.4.3). Catalysed by adenylate kinase: AK6.
* dAMP <=> Deoxyadenosine. dAMP + H2O <=> Deoxyadenosine + Orthophosphate (R02088, EC 3.1.3.5, 3.1.3.89). Catalysed by 5'-nucleotidase: NT5C1B, NT5C2, NT5C, NT5M, NT5C1A; 5'-deoxynucleotidase: HDDC2; 5'-nucleotidase: NT5E.
* Deoxyadenosine <=> Deoxyinosine. Deoxyadenosine + H2O <=> Deoxyinosine + Ammonia (R02556, EC 3.5.4.4). Catalysed by adenosine deaminase: ADA.
* dAMP <=> Deoxyadenosine. ATP + Deoxyadenosine <=> ADP + dAMP (R02089, EC 2.7.1.76). Catalysed by deoxycitidine/deoxyadenosine/deoxyguanosine kinase: DCK.
* Sulfite <=> Sulfate. Sulfite + Oxygen + H2O <=> Sulfate + Hydrogen peroxide (R00533, EC 1.8.3.1). Catalysed by sulfite oxidase: SUOX (129649686).
* Hydrogen sulfide <=> S-Sulfanylglutathione. Hydrogen sulfide + Glutathione + Quinone <=> S-Sulfanylglutathione + Hydroquinone (R11929, EC 1.8.5.8). Catalysed by eukaryotic sulfide quinone oxidoreductase: SQOR (129621517).
* S-Sulfanylglutathione <=> Sulfite. S-Sulfanylglutathione + Oxygen + H2O <=> Glutathione + Sulfite (R08678, EC 1.13.11.18). Catalysed by sulfur dioxygenase: ETHE1 (129631887).
* Cob(I)yrinate a,c diamide <=> Adenosyl cobyrinate a,c diamide. Cob(I)yrinate a,c diamide + ATP <=> Adenosyl cobyrinate a,c diamide + Triphosphate (R05220, EC 2.5.1.17). Catalysed by cob(I)alamin adenosyltransferase: MMAB.
* 1-(5'-Phosphoribosyl)-5-amino-4-imidazolecarboxamide <=> 5-Amino-4-imidazolecarboxyamide. 1-(5'-Phosphoribosyl)-5-amino-4-imidazolecarboxamide + Diphosphate <=> 5-Amino-4-imidazolecarboxyamide + 5-Phospho-alpha-D-ribose 1-diphosphate (R04378, EC 2.4.2.7). Catalysed by adenine phosphoribosyltransferase: APRT.
* IMP <=> Hypoxanthine. IMP + Diphosphate <=> Hypoxanthine + 5-Phospho-alpha-D-ribose 1-diphosphate (R01132, EC 2.4.2.8). Catalysed by hypoxanthine phosphoribosyltransferase: HPRT1, 129656270.
* IMP <=> GMP. IMP + Ammonia + NADP+ <=> GMP + NADPH + H+ (R01134, EC 1.7.1.7). Catalysed by GMP reductase: GMPR2 (129621029), GMPR (129645461).
* Dimethylallyl diphosphate <=> tRNA containing 6-isopentenyladenosine. Dimethylallyl diphosphate + tRNA adenine <=> Diphosphate + tRNA containing 6-isopentenyladenosine (R01122, EC 2.5.1.75). Catalysed by tRNA dimethylallyltransferase: TRIT1 (129655633).
* 3-Methyl-2-oxobutanoic acid <=> [Dihydrolipoyllysine-residue (2-methylpropanoyl)transferase] S-(2-methylpropanoyl)dihydrolipoyllysine. 3-Methyl-2-oxobutanoic acid + Enzyme N6-(lipoyl)lysine <=> [Dihydrolipoyllysine-residue (2-methylpropanoyl)transferase] S-(2-methylpropanoyl)dihydrolipoyllysine + CO2 (R01701, EC 1.2.4.4). Catalysed by 2-oxoisovalerate dehydrogenase E1 component subunit alpha: BCKDHA; 2-oxoisovalerate dehydrogenase E1 component subunit beta: BCKDHB.
* 2-Oxobutanoate <=> 2-(alpha-Hydroxypropyl)thiamine diphosphate. 2-Oxobutanoate + Thiamin diphosphate <=> 2-(alpha-Hydroxypropyl)thiamine diphosphate + CO2 (R10996, EC 1.2.4.4). Catalysed by 2-oxoisovalerate dehydrogenase E1 component subunit alpha: BCKDHA; 2-oxoisovalerate dehydrogenase E1 component subunit beta: BCKDHB.
* 2-(alpha-Hydroxypropyl)thiamine diphosphate <=> Enzyme N6-(S-propyldihydrolipoyl)lysine. 2-(alpha-Hydroxypropyl)thiamine diphosphate + Enzyme N6-(lipoyl)lysine <=> Enzyme N6-(S-propyldihydrolipoyl)lysine + Thiamin diphosphate (R10997, EC 1.2.4.4). Catalysed by 2-oxoisovalerate dehydrogenase E1 component subunit alpha: BCKDHA; 2-oxoisovalerate dehydrogenase E1 component subunit beta: BCKDHB.
* (S)-3-Methyl-2-oxopentanoic acid <=> [Dihydrolipoyllysine-residue (2-methylpropanoyl)transferase] S-(2-methylbutanoyl)dihydrolipoyllysine. (S)-3-Methyl-2-oxopentanoic acid + Enzyme N6-(lipoyl)lysine <=> [Dihydrolipoyllysine-residue (2-methylpropanoyl)transferase] S-(2-methylbutanoyl)dihydrolipoyllysine + CO2 (R04225, EC 1.2.4.4). Catalysed by 2-oxoisovalerate dehydrogenase E1 component subunit alpha: BCKDHA; 2-oxoisovalerate dehydrogenase E1 component subunit beta: BCKDHB.
* (S)-2-Methylbutanoyl-CoA <=> [Dihydrolipoyllysine-residue (2-methylpropanoyl)transferase] S-(2-methylbutanoyl)dihydrolipoyllysine. (S)-2-Methylbutanoyl-CoA + Enzyme N6-(dihydrolipoyl)lysine <=> CoA + [Dihydrolipoyllysine-residue (2-methylpropanoyl)transferase] S-(2-methylbutanoyl)dihydrolipoyllysine (R03174, EC 2.3.1.168). Catalysed by 2-oxoisovalerate dehydrogenase E2 component (dihydrolipoyl transacylase): DBT.
* D-Fructose <=> D-Fructose 6-phosphate. ATP + D-Fructose <=> ADP + D-Fructose 6-phosphate (R00760, EC 2.7.1.1). Catalysed by hexokinase: HKDC1, HK1, HK2, HK3.
* D-Fructose <=> D-Fructose 1-phosphate. ATP + D-Fructose <=> ADP + D-Fructose 1-phosphate (R00866, EC 2.7.1.3). Catalysed by ketohexokinase: KHK (129623364).
* D-Fructose 1-phosphate <=> Glycerone phosphate. D-Fructose 1-phosphate <=> Glycerone phosphate + D-Glyceraldehyde (R02568, EC 4.1.2.13). Catalysed by fructose-bisphosphate aldolase, class I: ALDOA, ALDOB, ALDOC.
* alpha-D-Glucose <=> beta-D-Glucose (R01602, EC 5.1.3.3). Catalysed by aldose 1-epimerase: GALM.
* beta-D-Glucose <=> beta-D-Glucose 6-phosphate. ATP + beta-D-Glucose <=> ADP + beta-D-Glucose 6-phosphate (R01600, EC 2.7.1.1, 2.7.1.2). Catalysed by hexokinase: HKDC1, HK1, HK2, HK3; glucokinase: GCK.
* beta-D-Glucose <=> beta-D-Glucose 6-phosphate. beta-D-Glucose + ADP <=> beta-D-Glucose 6-phosphate + AMP (R09086, EC 2.7.1.147). Catalysed by ADP-dependent glucokinase: ADPGK.
* alpha-D-Glucose <=> Dextrin. Dextrin + H2O <=> D-Glucose + Dextrin (R01791, EC 3.2.1.10). Catalysed by sucrase-isomaltase: SI (129644939).
* alpha-D-Glucose 6-phosphate <=> alpha-D-Glucose. alpha-D-Glucose 6-phosphate + H2O <=> alpha-D-Glucose + Orthophosphate (R01788, EC 3.1.3.9). Catalysed by glucose-6-phosphatase: G6PC2 (129647701), G6PC3 (129648922), G6PC1 (129651198).
* (Man)1 (Ser/Thr)1 <=> (GlcNAc)1 (Man)1 (Ser/Thr)1. UDP-N-acetyl-D-glucosamine + G13027 <=> UDP + G13026 (R07619, EC 2.4.1.-). Catalysed by beta-1,2-N-acetylglucosaminyltransferase: POMGNT1 (129655506).
* CTP <=> CMP. CTP + H2O <=> CMP + Diphosphate (R00515, EC 3.6.1.9). Catalysed by ectonucleotide pyrophosphatase/phosphodiesterase family member 1/3: ENPP3, ENPP1.
* CMP <=> Cytidine. CMP + H2O <=> Cytidine + Orthophosphate (R00511, EC 3.1.3.5). Catalysed by 5'-nucleotidase: NT5C1B, NT5C2, NT5C, NT5M, NT5C1A; 5'-nucleotidase: NT5E.
* Cytidine <=> Uridine. Cytidine + H2O <=> Uridine + Ammonia (R01878, EC 3.5.4.5). Catalysed by cytidine deaminase: CDA (129647102).
* Malonate <=> Malonyl-CoA. ATP + Malonate + CoA <=> AMP + Diphosphate + Malonyl-CoA (R12300, EC 6.2.1.76, 6.2.1.-). Catalysed by malonyl-CoA/methylmalonyl-CoA synthetase: ACSF3.
* CMP <=> Cytidine. ATP + Cytidine <=> ADP + CMP (R00513, EC 2.7.1.48). Catalysed by uridine kinase: UCK1 (129623670), UCKL1 (129625714), UCK2 (129656561).
* CMP <=> Cytidine. UTP + Cytidine <=> UDP + CMP (R00516). Catalysed by uridine kinase: UCK1, UCKL1, UCK2.
* CMP <=> Cytidine. GTP + Cytidine <=> GDP + CMP (R00517, EC 2.7.1.48). Catalysed by uridine kinase: UCK1, UCKL1, UCK2.
* CMP <=> Cytidine. dATP + Cytidine <=> dADP + CMP (R01548). Catalysed by uridine kinase: UCK1, UCKL1, UCK2.
* CMP <=> Cytidine. dGTP + Cytidine <=> dGDP + CMP (R02091). Catalysed by uridine kinase: UCK1, UCKL1, UCK2.
* CMP <=> Cytidine. dCTP + Cytidine <=> dCDP + CMP (R02371). Catalysed by uridine kinase: UCK1, UCKL1, UCK2.
* CMP <=> Cytidine. dUTP + Cytidine <=> dUDP + CMP (R02372). Catalysed by uridine kinase: UCK1, UCKL1, UCK2.
* CTP <=> CDP. CTP + H2O <=> CDP + Orthophosphate (R00569, EC 3.6.1.5). Catalysed by apyrase: ENTPD8, ENTPD3, ENTPD1.
* CDP <=> CMP. ATP + CMP <=> ADP + CDP (R00512, EC 2.7.4.14). Catalysed by UMP-CMP kinase: 129655260, CMPK1.
* CDP <=> CMP. CDP + H2O <=> CMP + Orthophosphate (R00514, EC 3.6.1.5). Catalysed by apyrase: ENTPD8, ENTPD3, ENTPD1.
* dCTP <=> dCMP. dCTP + H2O <=> dCMP + Diphosphate (R01668, EC 3.6.1.12). Catalysed by dCTP diphosphatase: DCTPP1 (129637343).
* UTP <=> UDP. UTP + H2O <=> UDP + Orthophosphate (R00159, EC 3.6.1.5). Catalysed by apyrase: ENTPD8, ENTPD3, ENTPD1.
* dUDP <=> dUMP. ATP + dUMP <=> ADP + dUDP (R02098, EC 2.7.4.9). Catalysed by dTMP kinase: DTYMK.
* L-Lysine + Biotin <=> Biocytin. Biocytin + H2O <=> Biotin + L-Lysine (R01077, EC 3.5.1.12). Catalysed by biotinidase: BTD (129644344).
* D-Proline <=> 1-Pyrroline-2-carboxylate. D-Proline + Oxygen <=> 1-Pyrroline-2-carboxylate + Hydrogen peroxide (R02894, EC 1.4.3.3). Catalysed by D-amino-acid oxidase: DAO.
* (S)-2,3,4,5-Tetrahydropyridine-2-carboxylate <=> L-Pipecolate. L-Pipecolate + Oxygen <=> (S)-2,3,4,5-Tetrahydropyridine-2-carboxylate + Hydrogen peroxide (R02204, EC 1.5.3.7). Catalysed by sarcosine oxidase / L-pipecolate oxidase: PIPOX.
* L-Serine <=> D-Serine (R00589, EC 5.1.1.18). Catalysed by serine racemase: SRR (129649480).
* L-Serine <=> Dehydroalanine. L-Serine <=> Dehydroalanine + H2O (R00590, EC 4.3.1.17). Catalysed by L-serine/L-threonine ammonia-lyase: SDSL, SDS.
* L-Serine <=> L-Cysteine. L-Serine + Hydrogen sulfide <=> L-Cysteine + H2O (R00891, EC 4.2.1.22). Catalysed by cystathionine beta-synthase: CBS.
* L-Serine <=> 5,10-Methylenetetrahydromethanopterin. L-Serine + 5,6,7,8-Tetrahydromethanopterin <=> 5,10-Methylenetetrahydromethanopterin + Glycine + H2O (R09099, EC 2.1.2.1). Catalysed by glycine hydroxymethyltransferase: SHMT1, SHMT2.
* Chitin <=> N-Acetyl-D-glucosamine. Chitin + H2O <=> N-Acetyl-D-glucosamine + Chitin (R01206, EC 3.2.1.14). Catalysed by chitinase: CHIT1 (129654226), CHIA (129656103), 129656413.
* N-Acetyl-D-glucosamine <=> N-Acetyl-D-mannosamine (R01207, EC 5.1.3.8). Catalysed by N-acylglucosamine 2-epimerase: RENBP (129639128).
* Chitin <=> Chitobiose. Chitin + H2O <=> Chitobiose + Chitin (R02334, EC 3.2.1.14). Catalysed by chitinase: CHIT1, CHIA, 129656413.
* Uroporphyrinogen I <=> Coproporphyrinogen I. Uroporphyrinogen I <=> Coproporphyrinogen I + 4 CO2 (R04972, EC 4.1.1.37). Catalysed by uroporphyrinogen decarboxylase: UROD.
* Heme <=> Biliverdin. Heme + 3 [Reduced NADPH---hemoprotein reductase] + 3 Oxygen <=> Biliverdin + CO + Fe2+ + 3 [Oxidized NADPH---hemoprotein reductase] + 3 H2O (R00311, EC 1.14.14.18). Catalysed by heme oxygenase 1: HMOX1 (129647494).
* Heme <=> Cytochrome c. Cytochrome c <=> Apocytochrome c + Heme (R02480, EC 4.4.1.17). Catalysed by cytochrome c heme-lyase: 129638903.
* Heme <=> Heme O. Heme + H2O + trans,trans-Farnesyl diphosphate <=> Heme O + Diphosphate (R07411, EC 2.5.1.141). Catalysed by heme o synthase: 129649245.
* L-Proline <=> Hydroxyproline. L-Proline + 2-Oxoglutarate + Oxygen <=> Hydroxyproline + Succinate + CO2 (R01252, EC 1.14.11.2). Catalysed by prolyl 4-hydroxylase: P4HA1 (129619971), P4HA2 (129628498), P4HA3 (129629198).
* Hydroxyproline <=> L-1-Pyrroline-3-hydroxy-5-carboxylate. Hydroxyproline + NAD+ <=> L-1-Pyrroline-3-hydroxy-5-carboxylate + NADH + H+ (R03291, EC 1.5.1.2). Catalysed by pyrroline-5-carboxylate reductase: PYCR3, PYCR1, PYCR2.
* Hydroxyproline <=> L-1-Pyrroline-3-hydroxy-5-carboxylate. Hydroxyproline + NADP+ <=> L-1-Pyrroline-3-hydroxy-5-carboxylate + NADPH + H+ (R03293, EC 1.5.1.2). Catalysed by pyrroline-5-carboxylate reductase: PYCR3, PYCR1, PYCR2.
* alpha-D-Ribose 1-phosphate <=> D-Ribose 5-phosphate (R01057, EC 5.4.2.2, 5.4.2.7). Catalysed by phosphoglucomutase: PGM1; phosphoglucomutase / phosphopentomutase: PGM2.
* UMP <=> UTP. UTP + H2O <=> UMP + Diphosphate (R00662, EC 3.6.1.9). Catalysed by ectonucleotide pyrophosphatase/phosphodiesterase family member 1/3: ENPP3, ENPP1.
* UMP <=> Uridine. UMP + H2O <=> Uridine + Orthophosphate (R00963, EC 3.1.3.5). Catalysed by 5'-nucleotidase: NT5C1B, NT5C2, NT5C, NT5M, NT5C1A; 5'-nucleotidase: NT5E.
* UMP <=> Uridine. UTP + Uridine <=> UDP + UMP (R00967). Catalysed by uridine kinase: UCK1, UCKL1, UCK2.
* UMP <=> Uridine. GTP + Uridine <=> GDP + UMP (R00968, EC 2.7.1.48). Catalysed by uridine kinase: UCK1, UCKL1, UCK2.
* UMP <=> Uridine. ITP + Uridine <=> IDP + UMP (R00970). Catalysed by uridine kinase: UCK1, UCKL1, UCK2.
* UMP <=> Uridine. dGTP + Uridine <=> dGDP + UMP (R01880). Catalysed by uridine kinase: UCK1, UCKL1, UCK2.
* UMP <=> Uridine. dTTP + Uridine <=> dTDP + UMP (R02097). Catalysed by uridine kinase: UCK1, UCKL1, UCK2.
* UMP <=> Uridine. dCTP + Uridine <=> dCDP + UMP (R02327). Catalysed by uridine kinase: UCK1, UCKL1, UCK2.
* UMP <=> Uridine. dUTP + Uridine <=> dUDP + UMP (R02332). Catalysed by uridine kinase: UCK1, UCKL1, UCK2.
* Riboflavin <=> FMN. FMN + H2O <=> Riboflavin + Orthophosphate (R00548, EC 3.1.3.2). Catalysed by tartrate-resistant acid phosphatase type 5: ACP5 (129626417).
* FAD <=> FMN. FAD + H2O <=> AMP + FMN (R00160, EC 3.6.1.9). Catalysed by ectonucleotide pyrophosphatase/phosphodiesterase family member 1/3: ENPP3, ENPP1.
* Thiamin diphosphate <=> Thiamin monophosphate. Thiamin diphosphate + H2O <=> Thiamin monophosphate + Orthophosphate (R00615, EC 3.6.1.15). Catalysed by nucleoside-triphosphatase: NTPCR.
* Thiamin diphosphate <=> Thiamin triphosphate. Thiamin triphosphate + H2O <=> Thiamin diphosphate + Orthophosphate (R00618, EC 3.6.1.28). Catalysed by thiamine-triphosphatase: THTPA (129621050).
* 1-Phosphatidyl-D-myo-inositol <=> Inositol 1-phosphate. 1-Phosphatidyl-D-myo-inositol + H2O <=> Inositol 1-phosphate + 1,2-Diacyl-sn-glycerol (R03332, EC 3.1.4.11). Catalysed by phosphatidylinositol phospholipase C, gamma-1: PLCG1; phosphatidylinositol phospholipase C, delta: PLCD1, PLCD4, PLCD3; phosphatidylinositol phospholipase C, beta: PLCB2, PLCB1, PLCB4, PLCB3; phosphatidylinositol phospholipase C, gamma-2: PLCG2; phosphatidylinositol phospholipase C, epsilon: PLCE1; phosphatidylinositol phospholipase C, zeta: PLCZ1; phosphatidylinositol phospholipase C, eta: PLCH1, PLCH2.
* Inositol 1-phosphate <=> myo-Inositol. Inositol 1-phosphate + H2O <=> myo-Inositol + Orthophosphate (R01185, EC 3.1.3.25). Catalysed by myo-inositol-1(or 4)-monophosphatase: IMPA1, IMPA2.
* myo-Inositol + CDP-diacylglycerol <=> 1-Phosphatidyl-D-myo-inositol. CDP-diacylglycerol + myo-Inositol <=> CMP + 1-Phosphatidyl-D-myo-inositol (R01802, EC 2.7.8.11). Catalysed by CDP-diacylglycerol--inositol 3-phosphatidyltransferase: CDIPT (129637901).
* 1-Phosphatidyl-D-myo-inositol <=> 1-Phosphatidyl-1D-myo-inositol 3-phosphate. ATP + 1-Phosphatidyl-D-myo-inositol <=> ADP + 1-Phosphatidyl-1D-myo-inositol 3-phosphate (R03362, EC 2.7.1.137, 2.7.1.154). Catalysed by phosphatidylinositol 3-kinase: PIK3C3 (129636129); phosphatidylinositol-4-phosphate 3-kinase: PIK3C2A (129628893), PIK3C2G (129645824), PIK3C2B (129652765).
* 1-Phosphatidyl-D-myo-inositol <=> 1-Phosphatidyl-1D-myo-inositol 3-phosphate. 1-Phosphatidyl-1D-myo-inositol 3-phosphate + H2O <=> 1-Phosphatidyl-D-myo-inositol + Orthophosphate (R03363, EC 3.1.3.64, 3.1.3.67). Catalysed by myotubularin: MTM1 (129638789); phosphatidylinositol-3,4,5-trisphosphate 3-phosphatase and dual-specificity protein phosphatase PTEN: PTEN (129636851).
* 1-Phosphatidyl-D-myo-inositol <=> 1-Phosphatidyl-1D-myo-inositol 4-phosphate. 1-Phosphatidyl-1D-myo-inositol 4-phosphate + H2O <=> 1-Phosphatidyl-D-myo-inositol + Orthophosphate (R11680, EC 3.1.3.-). Catalysed by phosphatidylinositol 4-phosphatase: SACM1L (129634809); phosphatidylinositol 4-phosphatase: INPP5F (129636900).
* 1-Phosphatidyl-1D-myo-inositol 4-phosphate <=> 1-Phosphatidyl-D-myo-inositol 4,5-bisphosphate. 1-Phosphatidyl-D-myo-inositol 4,5-bisphosphate + H2O <=> 1-Phosphatidyl-1D-myo-inositol 4-phosphate + Orthophosphate (R04404, EC 3.1.3.36). Catalysed by inositol polyphosphate 5-phosphatase INPP5B/F: OCRL (129640406), INPP5B (129655658); inositol polyphosphate 5-phosphatase INPP5E: INPP5E (129623714); synaptojanin: SYNJ2 (129620204), SYNJ1 (129643324).
* 1-Phosphatidyl-1D-myo-inositol 4-phosphate <=> 1-Phosphatidyl-1D-myo-inositol 3,4-bisphosphate. ATP + 1-Phosphatidyl-1D-myo-inositol 4-phosphate <=> ADP + 1-Phosphatidyl-1D-myo-inositol 3,4-bisphosphate (R05795, EC 2.7.1.154). Catalysed by phosphatidylinositol-4-phosphate 3-kinase: PIK3C2A, PIK3C2G, PIK3C2B.
* 1-Phosphatidyl-1D-myo-inositol 3,4-bisphosphate <=> 1-Phosphatidyl-1D-myo-inositol 3-phosphate. 1-Phosphatidyl-1D-myo-inositol 3,4-bisphosphate + H2O <=> 1-Phosphatidyl-1D-myo-inositol 3-phosphate + Orthophosphate (R07299, EC 3.1.3.66). Catalysed by inositol polyphosphate-4-phosphatase: INPP4A, INPP4B.
* (GlcN)1 (Ino(acyl)-P)1 (Man)3 (EtN)1 (P)1 <=> (GlcN)1 (Ino(acyl)-P)1 (Man)4 (EtN)1 (P)1. Dolichyl phosphate D-mannose + G00149 <=> Dolichyl phosphate + G00140 (R07129, EC 2.4.1.-). Catalysed by GPI mannosyltransferase 4: PIGZ (129643678).
* (GlcN)1 (Ino(acyl)-P)1 (Man)4 (EtN)1 (P)1 <=> (GlcN)1 (Ino(acyl)-P)1 (Man)4 (EtN)2 (P)2. Phosphatidylethanolamine + G00140 <=> 1,2-Diacyl-sn-glycerol + G00141 (R05923, EC 2.7.-.-). Catalysed by GPI ethanolamine phosphate transferase 2/3 subunit F: PIGF.
* (GlcN)1 (Ino(acyl)-P)1 (Man)4 (EtN)2 (P)2 <=> (GlcN)1 (Ino(acyl)-P)1 (Man)4 (EtN)3 (P)3. Phosphatidylethanolamine + G00141 <=> 1,2-Diacyl-sn-glycerol + G00151 (R05924, EC 2.7.-.-). Catalysed by GPI ethanolamine phosphate transferase 2/3 subunit F: PIGF; ethanolamine phosphate transferase 2 subunit G: PIGG.
* Menaquinone <=> Menaquinol. Menaquinone + H+ + NADH <=> Menaquinol + NAD+ (R02964, EC 1.6.5.2). Catalysed by NAD(P)H dehydrogenase (quinone): NQO1 (129632054).
